Plant polysaccharide degradation in Bacillus cereus VD146
Subsystem of AGORA2 Bacillus cereus VD146, a genome-scale metabolic model of Bacillus cereus VD146, version 2.01. It holds 5 reactions and 4 genes.

- Apigenin 7-O-beta-D-glucoside + UDP-apiose <=> Apigenin 7-O-[beta-D-apiosyl-(1->2)-beta-D-glucoside] + proton + UDP in the cytosol. UDP-apiose:apigenin 7-O-beta-D-glucoside 2-O-beta-D-apiofuranosyltransferase, encoded by IK1_RS21390.
- 2 Water + Kestose (2 fru, 1 glc inulin-type fructo-oligosaccharide) => 2 D-Fructose + D-glucose in the extracellular space. Beta-2-1 fructan degradation, extracellular (EC 3.2.1.65), no gene assigned.
- 4 Water + Kestopentaose (4 fru, 1 glc inulin-type fructo-oligosaccharide) => 4 D-Fructose + D-glucose in the extracellular space. Beta-2-1 fructan degradation, extracellular (EC 3.2.1.65), no gene assigned.
- 3 Water + Kestotetraose (3 fru, 1 glc inulin-type fructo-oligosaccharide) => 3 D-Fructose + D-glucose in the extracellular space. Beta-2-1 fructan degradation, extracellular (EC 3.2.1.65), no gene assigned.
- Water + Sucrose => D-Fructose + D-glucose in the cytosol. sucrose hydrolyzing enzyme (EC 3.2.1.26), encoded by WP_002167020.1 or IK1_RS19385 or WP_016120756.1.